Pathway: Phenylalanine metabolism - Aggregatibacter aphrophilus NJ8700
KEGG pathway aap00360
Organism: Aggregatibacter aphrophilus NJ8700 (Prokaryotes > Bacteria > other Gammaproteobacteria > Aggregatibacter)
Projected from a reference pathway through KEGG orthologs, so not all of it need apply to this organism.
Class: Metabolism > Amino acid metabolism

Reactions:
Phenylpyruvate <=> L-Phenylalanine. L-Phenylalanine + 2-Oxoglutarate <=> Phenylpyruvate + L-Glutamate (R00694, EC 2.6.1.1, 2.6.1.9). Catalysed by aspartate aminotransferase: NT05HA_0782; histidinol-phosphate aminotransferase: NT05HA_1255, NT05HA_1304, NT05HA_1775.
